Cecum.out.p_ctg.gfa.seq.fa.len.linear.fa.bin.762 (ParkinsonLab/ChickenGIT_modeling): L-glutamate degradation II
Organism: an organism or community that the file does not name
7 reactions and 1 gene.

- 2-Oxoglutarate + L-Aspartate <=> L-Glutamate + Oxaloacetate in the cytosol. L-Aspartate:2-oxoglutarate aminotransferase (EC 2.6.1.1), encoded by sequence_1_387799_389001. KEGG R00355; MetaNetX MNXR96079.
- 2-Oxoglutarate + L-Phenylalanine <=> L-Glutamate + Phenylpyruvate in the cytosol. L-Phenylalanine:2-oxoglutarate aminotransferase (EC 2.6.1.1, 2.6.1.57, 2.6.1.27), encoded by sequence_1_387799_389001. MetaNetX MNXR102631.
- 2-Oxoglutarate + L-Tyrosine <=> L-Glutamate + p-hydroxyphenylpyruvate in the cytosol. L-Tyrosine:2-oxoglutarate aminotransferase (EC 2.6.1.1), encoded by sequence_1_387799_389001. KEGG R00734; MetaNetX MNXR105000.
- 2-Oxoglutarate + L-Cysteine <=> L-Glutamate + Mercaptopyruvate in the cytosol. L-Cysteine:2-oxoglutarate aminotransferase (EC 2.6.1.1), encoded by sequence_1_387799_389001. KEGG R00895, R00896; MetaNetX MNXR96990.
- 2-Oxoglutarate + L-Cysteate <=> L-Glutamate + 3-Sulfopyruvate in the cytosol. L-Cysteate:2-oxoglutarate aminotransferase (EC 2.6.1.1), encoded by sequence_1_387799_389001. KEGG R02433; MetaNetX MNXR95161.
- 2-Oxoglutarate + 3-Sulfinoalanine <=> L-Glutamate + 3-Sulfinopyruvate in the cytosol. 3-Sulfino-L-alanine:2-oxoglutarate aminotransferase (EC 2.6.1.1), encoded by sequence_1_387799_389001. KEGG R02619; MetaNetX MNXR107620.
- 2-Oxoglutarate + (2S,4R)-2-amino-4-hydroxypentanedioate <=> L-Glutamate + (2R)-2-hydroxy-4-oxopentanedioate in the cytosol. L-erythro-4-Hydroxyglutamate:2-oxoglutarate aminotransferase (EC 2.6.1.1), encoded by sequence_1_387799_389001.